Pathway: Glycerophospholipid metabolism - Sphingobacterium sp. CZ-2
KEGG pathway sphz00564
Organism: Sphingobacterium sp. CZ-2 (Prokaryotes > Bacteria > Bacteroidota > Sphingobacterium)
The steps and any description are KEGG's general ones. This genome's genes are matched to them by orthology.
Class: Metabolism > Lipid metabolism

## Phosphatidylethanolamine (PE) biosynthesis, PA => PS => PE (module M00093, complete in this genome)
(1) Phosphatidate => CDP-diacylglycerol. CTP + Phosphatidate <=> Diphosphate + CDP-diacylglycerol (R01799, EC 2.7.7.41). Catalysed by phosphatidate cytidylyltransferase: E3D81_00160.
(2) CDP-diacylglycerol => Phosphatidylserine. CDP-diacylglycerol + L-Serine <=> CMP + Phosphatidylserine (R01800, EC 2.7.8.8). Catalysed by CDP-diacylglycerol---serine O-phosphatidyltransferase: pssA (E3D81_07510).
(3) Phosphatidylserine => Phosphatidylethanolamine. Phosphatidylserine <=> Phosphatidylethanolamine + CO2 (R02055, EC 4.1.1.65). Catalysed by phosphatidylserine decarboxylase: E3D81_16450.

## Further reactions
- Phosphatidylcholine => Choline phosphate + 1,2-Diacyl-sn-glycerol. Phosphatidylcholine + H2O <=> 1,2-Diacyl-sn-glycerol + Choline phosphate (R01312, EC 3.1.4.3). Catalysed by phospholipase C: E3D81_13565.
- sn-Glycero-3-phosphocholine => sn-Glycerol 3-phosphate + Choline. sn-Glycero-3-phosphocholine + H2O <=> Choline + sn-Glycerol 3-phosphate (R01030, EC 3.1.4.46). Catalysed by glycerophosphoryl diester phosphodiesterase: E3D81_07965, E3D81_10995, E3D81_11765, E3D81_14650.
- sn-Glycerol 3-phosphate <=> Glycerone phosphate. sn-Glycerol 3-phosphate + NAD+ <=> Glycerone phosphate + NADH + H+ (R00842, EC 1.1.1.94). Catalysed by glycerol-3-phosphate dehydrogenase (NAD(P)+): E3D81_13670.
- 1-Acyl-sn-glycerol 3-phosphate => Phosphatidate. Phosphatidate + CoA <=> 1-Acyl-sn-glycerol 3-phosphate + Acyl-CoA (R02241, EC 2.3.1.51). Catalysed by 1-acyl-sn-glycerol-3-phosphate acyltransferase: E3D81_02565, E3D81_08885.
- sn-Glycerol 3-phosphate <=> Glycerone phosphate. sn-Glycerol 3-phosphate + NADP+ <=> Glycerone phosphate + NADPH + H+ (R00844, EC 1.1.1.94). Catalysed by glycerol-3-phosphate dehydrogenase (NAD(P)+): E3D81_13670.
- sn-Glycerol 3-phosphate <=> Glycerone phosphate. sn-Glycerol 3-phosphate + FAD <=> Glycerone phosphate + FADH2 (R00848, EC 1.1.5.3). Catalysed by glycerol-3-phosphate dehydrogenase: E3D81_13745.
- sn-Glycerol 3-phosphate => CDP-glycerol. CTP + sn-Glycerol 3-phosphate <=> Diphosphate + CDP-glycerol (R00856, EC 2.7.7.39). Catalysed by glycerol-3-phosphate cytidylyltransferase: E3D81_16050.
- sn-Glycerol 3-phosphate => 1-Acyl-sn-glycerol 3-phosphate. Acyl phosphate + sn-Glycerol 3-phosphate <=> 1-Acyl-sn-glycerol 3-phosphate + Orthophosphate (R12241, EC 2.3.1.275). Catalysed by acyl phosphate:glycerol-3-phosphate acyltransferase: E3D81_12985.
- Phosphatidylethanolamine => Ethanolamine phosphate + 1,2-Diacyl-sn-glycerol. Phosphatidylethanolamine + H2O <=> 1,2-Diacyl-sn-glycerol + Ethanolamine phosphate (R02052, EC 3.1.4.3). Catalysed by phospholipase C: E3D81_13565.
- sn-Glycero-3-phosphoethanolamine => Ethanolamine + sn-Glycerol 3-phosphate. sn-Glycero-3-phosphoethanolamine + H2O <=> Ethanolamine + sn-Glycerol 3-phosphate (R01470, EC 3.1.4.46). Catalysed by glycerophosphoryl diester phosphodiesterase: E3D81_07965, E3D81_10995, E3D81_11765, E3D81_14650.
- Phosphatidylglycerol => 1,2-Diacyl-sn-glycerol + 1,2-Diacyl-sn-glycerol. Phosphatidylglycerol + H2O <=> 1,2-Diacyl-sn-glycerol + sn-Glycerol 3-phosphate (R02027, EC 3.1.4.3). Catalysed by phospholipase C: E3D81_13565.
- Phosphatidylglycerol => Cardiolipin. 2 Phosphatidylglycerol <=> Cardiolipin + Glycerol (R07390, EC 2.7.8.-). Catalysed by cardiolipin synthase A/B: cls (E3D81_11440).

## Compounds on the reference map, across all species
Acyl-CoA; L-Serine; Acetaldehyde; sn-Glycerol 3-phosphate; Glycerone phosphate; Choline; Phosphatidylcholine; Ethanolamine; CDP-diacylglycerol; CDP-choline; Phosphatidylglycerol; Ethanolamine phosphate; Phosphatidylethanolamine; Phosphatidate; CDP-glycerol; CDP-ethanolamine; Choline phosphate; sn-Glycerol 1-phosphate; 1,2-Diacyl-sn-glycerol; sn-Glycero-3-phosphocholine; 1-Acyl-sn-glycerol 3-phosphate; 1-Phosphatidyl-D-myo-inositol; N-Methylethanolamine phosphate; sn-Glycero-3-phosphoethanolamine; Phosphatidyl-N-methylethanolamine; Acetylcholine; Phosphatidylserine; Acylglycerone phosphate; 1-Acylglycerophosphoinositol; L-Serine-phosphoethanolamine; Phosphatidylglycerophosphate; 2-Acyl-sn-glycerol 3-phosphate; 1-Acyl-sn-glycero-3-phosphocholine; 2-Acyl-sn-glycero-3-phosphocholine; Phosphatidyl-N-dimethylethanolamine; 1-Acyl-sn-glycero-3-phosphoethanolamine; 3-(O-Geranylgeranyl)-sn-glycerol 1-phosphate; 2,3-Bis-(O-geranylgeranyl)-sn-glycerol 1-phosphate; 2-Acyl-sn-glycero-3-phosphoethanolamine; 2-Acyl-sn-glycero-3-phosphoserine; Aminoacyl-phosphatidylglycerol; Cardiolipin; Triethanolamine; Diethanolamine; Phosphodimethylethanolamine; CDP-2,3-bis-(O-geranylgeranyl)-sn-glycerol; 1-Acyl-sn-glycero-3-phosphoserine; 1-Acyl-sn-glycero-3-phosphoglycerol; Monolysocardiolipin; Diacylglycerylhomoserine; Diacylglyceryl-N,N,N-trimethylhomoserine; 2,3-Bis-(O-geranylgeranyl)-sn-glycero-1-phospho-L-serine; 2,3-Bis-(O-phytanyl)-sn-glycerol 1-phosphate; Heptaprenylglyceryl phosphate; Heptaprenylglycerol; Diacetylheptaprenylglycerol

## Modules complete in this genome
- Phosphatidylethanolamine (PE) biosynthesis, PA => PS => PE (M00093)

## Related pathways
- Glycolysis / Gluconeogenesis; Glycine, serine and threonine metabolism; Glycerolipid metabolism; Inositol phosphate metabolism; Pyruvate metabolism
